# Exopolysaccharide biosynthesis - Burkholderia pseudomallei TSV202
KEGG pathway but00543
Organism: Burkholderia pseudomallei TSV202 (Prokaryotes > Bacteria > Betaproteobacteria > Burkholderia)
Derived from the reference map by orthology, which does not show that the pathway is active here.
Class: Metabolism > Glycan biosynthesis and metabolism

[Genes]
* X994_3383: bacterial transferase hexapeptide family protein [K03819; EC 2.3.1.-]
* cysE (X994_246): serine O-acetyltransferase [K00640; EC 2.3.1.30]
* X994_4653: hypothetical protein [K00640; EC 2.3.1.30]
* X994_5780: bacterial transferase hexapeptide family protein [K00640; EC 2.3.1.30]
